SRR9219854.asm1 (Gibbons-Lab/2021_microbiome_course_data): Purine metabolism
Organism: an organism or community that the file does not name
11 reactions and 10 genes.
The model file names no subsystems; reactions are grouped by the subsystem or pathway that their identifiers have in BiGG, VMH, KEGG or MetaCyc, so a group may be only a fragment of its pathway.

1. DGTP:pyruvate 2-O-phosphotransferase, cytosol (AGPOP), EC 2.7.1.40
   DGDP + H+ + Phosphoenolpyruvate -> DGTP + Pyruvate  (cytosol)
   Genes: k141_211_122 or k141_251_59
   Rhea 30791, 30792; KEGG R01858; MetaNetX MNXR95613

2. Allantoin transport in via proton symport (ALLTNt2r)
   Allantoin [extracellular space] + H+ [extracellular space] -> Allantoin [cytosol] + H+ [cytosol]
   Genes: k141_22_13
   MetaNetX MNXR95770

3. ANTDR
   ATP + Reduced FMN -> DATP + FMN C17H19N4O9P + H2O  (cytosol)
   Genes: k141_91_34

4. Deoxyguanosine kinase (DGNSK), EC 2.7.1.113, 2.7.1.145, 2.7.1.74
   ATP + Deoxyguanosine -> ADP + DGMP + H+  (cytosol)
   Genes: k141_97_56
   Rhea 19201, 19202; KEGG R01967; MetaNetX MNXR97323

5. GDPDPKE
   ATP + GTP + 6 H+ -> AMP + PppGpp  (cytosol)
   Genes: k141_97_58

6. GDTPR
   H2O + PppGpp -> 8 H+ + Phosphate + Guanosine 3',5'-bis(diphosphate)  (cytosol)
   Genes: k141_34_11

7. PPGPPDPE
   H2O + PppGpp -> GTP + 7 H+ + Diphosphate  (cytosol)
   Genes: k141_97_58

8. Ribosylpyrimidine nucleosidase (GNNUC), EC 3.2.2.1, 3.2.2.8
   Guanosine + H2O -> Guanine + D-Ribose  (cytosol)
   Genes: k141_130_64 or k141_33_2
   Rhea 30771, 30772; KEGG R01677; MetaNetX MNXR100392

9. Nucleoside diphosphate kinase  ATPIDP (NDPK9), EC 2.7.4.6
   ATP + IDP <-> ADP + ITP  (cytosol)
   Genes: k141_220_32
   Rhea 30347, 30348; KEGG R00722; MetaNetX MNXR101941

10. RNTR2_2
   Reduced FMN + GTP -> DGTP + FMN C17H19N4O9P + H2O  (cytosol)
   Genes: k141_91_34

11. DATP:pyruvate O2-phosphotransferase Purine metabolism EC:2.7.1.40 (r0280)
   DADP + H+ + Phosphoenolpyruvate -> DATP + Pyruvate  (cytosol)
   Genes: k141_211_122
   Rhea 30727, 30728; KEGG R01138; MetaNetX MNXR97145